MDAMB_231 (SysBioChalmers/EnzymeConstrained_humanModels): Ether lipid metabolism
Organism: Homo sapiens
9 reactions and 23 genes.

1. HMR_0703, EC 1.2.1.2
   2 H+ + 2 NADPH + palmitoyl-CoA => CoA + hexadecanol + 2 NADP+  (peroxisome)
   Genes: FAR1
   Evidence: PMID 15220348

2. HMR_7598, EC 3.1.3.4
   2-acyl-1-alkyl-sn-glycero-3-phosphate + H2O => 1-alkyl-2-acylglycerol + Pi  (cytosol)
   Genes: PLPP1 or LPIN2 or PLPPR2 or LPIN3 or LPIN1 or PLPP2 or PLPP5 or PLPP3 or PLPP4

3. HMR_7600, EC 2.7.8.2
   1-alkyl-2-acylglycerol + CDP-choline => 1-radyl-2-acyl-sn-glycero-3-phosphocholine + CMP  (cytosol)
   Genes: CHPT1 or CEPT1

4. HMR_7615, EC 3.1.1.4
   1-radyl-2-acyl-sn-glycero-3-phosphocholine + H2O => 1-organyl-2-lyso-sn-glycero-3-phosphocholine + fatty acid-LD-TG2 pool  (cytosol)
   Genes: PLA2G12A or PLB1 or JMJD7-PLA2G4B or PLAAT3 or PLA2G6 or PLA2G4B

5. HMR_7614, EC 2.3.1.23
   1-organyl-2-lyso-sn-glycero-3-phosphocholine + acyl-CoA-LD-TG2 pool => 1-radyl-2-acyl-sn-glycero-3-phosphocholine + CoA  (cytosol)
   Genes: LPCAT2 or LPCAT3 or LPCAT1 or LPCAT4

6. HMR_7604, EC 2.7.8.1
   1-alkenyl-2-acylglycerol + CDP-ethanolamine <=> CMP + O-1-alk-1-enyl-2-acyl-sn-glycero-3-phosphoethanolamine  (cytosol)
   Genes: CEPT1 or SELENOI

7. HMR_7603, EC 3.1.1.4
   H2O + O-1-alk-1-enyl-2-acyl-sn-glycero-3-phosphoethanolamine => 1-(1-alkenyl)-sn-glycero-3-phosphoethanolamine + fatty acid-LD-TG2 pool  (cytosol)
   Genes: PLA2G12A or PLB1 or JMJD7-PLA2G4B or PLAAT3 or PLA2G6 or PLA2G4B

8. HMR_7602, EC 2.3.1.23
   1-(1-alkenyl)-sn-glycero-3-phosphoethanolamine + acyl-CoA-LD-TG2 pool => CoA + O-1-alk-1-enyl-2-acyl-sn-glycero-3-phosphoethanolamine  (cytosol)
   Genes: LPCAT2 or LPCAT3 or LPCAT1 or LPCAT4

9. HMR_7610, EC 2.7.8.2
   1-alkyl-2-acetyl-sn-glycerol + CDP-choline <=> 2-acetyl-1-alkyl-sn-glycero-3-phosphocholine + CMP  (cytosol)
   Genes: CHPT1 or CEPT1

Genes: FAR1, PLPP1, LPIN2, PLPPR2, LPIN3, LPIN1, PLPP2, PLPP5, PLPP3, PLPP4, CHPT1, CEPT1, LPCAT2, LPCAT3, LPCAT1, LPCAT4, PLA2G12A, PLB1, JMJD7-PLA2G4B, PLAAT3, PLA2G6, PLA2G4B, SELENOI